Valine, leucine, and isoleucine metabolism in Clostridium perfringens SM101
Subsystem of AGORA2 Clostridium perfringens SM101, a genome-scale metabolic model of Clostridium perfringens SM101, version 2.01. It holds 9 reactions and 4 genes.

1. acyl-CoA dehydrogenase (Isobutiryl-CoA), EC 1.3.8.1
   2 isobutyryl-CoA(4-) + O2 → 2 2-Methylprop-2-enoyl-CoA + 2 H2O  (cytosol)
   Genes: CPR_RS11445
   MetaNetX MNXR428

2. 3 hydroxyisobutyrate dehydrogenase, EC 1.1.1.31
   3-hydroxy-2-methylpropanoate + NAD+ → 2-methyl-3-oxopropanoate + H+ + NADH  (cytosol)
   Genes: CPR_RS11430
   MetaNetX MNXR2960

3. Isoleucine Transaminase, EC 2.6.1.42
   2-Oxoglutarate + L-isoleucine ⇌ 3-methyl-2-oxopentanoate + L-glutamate  (cytosol)
   Genes: 289380.15.1474_18.peg
   Rhea 24804; KEGG R02199; MetaNetX MNXR96228

4. 2-oxoisovalerate dehydrogenase (acylating; 3-methyl-2-oxopentanoate), EC 1.2.1.25
   3-methyl-2-oxopentanoate + CoA + NAD+ → 2-methylbutanoyl-CoA(4-) + CO2 + NADH  (cytosol)
   MetaNetX MNXR79602

5. (S)-2-methylbutanoyl-CoA:oxygen 2,3-oxidoreductase, EC 1.3.8.1
   2 2-methylbutanoyl-CoA(4-) + O2 → 2 2-methylcrotonoyl-CoA(4-) + 2 H2O  (cytosol)
   Genes: CPR_RS11445
   MetaNetX MNXR79601

6. Leucine Transaminase, EC 2.6.1.42, 2.6.1.6, 2.6.1.67
   2-Oxoglutarate + L-leucine ⇌ 4-methyl-2-oxopentanoate + L-glutamate  (cytosol)
   Genes: 289380.15.1474_18.peg
   Rhea 18324; KEGG R01090; MetaNetX MNXR96229

7. 2-oxoisovalerate dehydrogenase (acylating; 4-methyl-2-oxopentaoate), EC 1.2.1.25
   4-methyl-2-oxopentanoate + CoA + NAD+ ⇌ CO2 + Isovaleryl-CoA + NADH  (cytosol)
   MetaNetX MNXR3955

8. Valine Transaminase, EC 2.6.1.42, 2.6.1.6
   2-Oxoglutarate + L-valine ⇌ 3-methyl-2-oxobutanoate + L-glutamate  (cytosol)
   Genes: 289380.15.1474_18.peg
   KEGG R01214; MetaNetX MNXR96230

9. 2-Methylacetyl-CoA thiolase, EC 2.3.1.16
   2-methylacetoacetyl-CoA(4-) + CoA → Acetyl-CoA + Propanoyl-CoA  (cytosol)
   Genes: CPR_RS10855
   MetaNetX MNXR342